Cardiolipin Biosynthesis CL(a-13:0/i-13:0/18:0/20:0) (SMP0379028)

Organism: Homo sapiens
Category: Metabolite Pathway / Metabolic

Description:
Cardiolipin (CL) is an important component of the inner mitochondrial membrane where it constitutes about 20% of the total lipid composition. It is essential for the optimal function of numerous enzymes that are involved in mitochondrial energy metabolism (Wikipedia). Cardiolipin biosynthesis occurs mainly in the mitochondria, but there also exists an alternative synthesis route for CDP-diacylglycerol that takes place in the endoplasmic reticulum. This second route may supplement this pathway. All membrane-localized enzymes are coloured dark green in the image. First, dihydroxyacetone phosphate (or glycerone phosphate) from glycolysis is used by the cytosolic enzyme glycerol-3-phosphate dehydrogenase [NAD(+)] to synthesize sn-glycerol 3-phosphate. Second, the mitochondrial outer membrane enzyme glycerol-3-phosphate acyltransferase esterifies an acyl-group to the sn-1 position of sn-glycerol 3-phosphate to form 1-acyl-sn-glycerol 3-phosphate (lysophosphatidic acid or LPA). Third, the enzyme 1-acyl-sn-glycerol-3-phosphate acyltransferase converts LPA into phosphatidic acid (PA or 1,2-diacyl-sn-glycerol 3-phosphate) by esterifying an acyl-group to the sn-2 position of the glycerol backbone. PA is then transferred to the inner mitochondrial membrane to continue cardiolipin synthesis. Fourth, magnesium-dependent phosphatidate cytidylyltransferase catalyzes the conversion of PA into CDP-diacylglycerol. Fifth, CDP-diacylglycerol--glycerol-3-phosphate 3-phosphatidyltransferase synthesizes phosphatidylglycerophosphate (PGP). Sixth, phosphatidylglycerophosphatase and protein-tyrosine phosphatase dephosphorylates PGP to form phosphatidylglycerol (PG). Last, cardiolipin synthase catalyzes the synthesis of cardiolipin by transferring a phosphatidyl group from a second CDP-diacylglycerol to PG. It requires a divalent metal cation cofactor.

Reactions among these elements:
1. Dihydroxyacetone phosphate + NADH => Glycerol 3-phosphate + NAD; enzyme: Glycerol-3-phosphate dehydrogenase [NAD(+)], cytoplasmic (GPD1)
2. Anteisotridecanoyl-CoA + Glycerol 3-phosphate => Coenzyme A + LysoPA(a-13:0/0:0); enzyme: Glycerol-3-phosphate acyltransferase (GPAM)
3. LysoPA(a-13:0/0:0) + Isotridecanoyl-CoA => PA(a-13:0/i-13:0) + Coenzyme A; enzyme: 1-Acyl-sn-glycerol-3-phosphate acyltransferase epsilon (AGPAT5)
4. Cytidine triphosphate + PA(a-13:0/i-13:0) => Pyrophosphate + CDP-DG(a-13:0/i-13:0); enzyme: Phosphatidate cytidylyltransferase 2 (CDS2)
5. CDP-DG(a-13:0/i-13:0) + Glycerol 3-phosphate => PGP(a-13:0/i-13:0) + Cytidine monophosphate; enzyme: CDP-diacylglycerol--glycerol-3-phosphate 3-phosphatidyltransferase, mitochondrial (PGS1)

Proteins:
Glycerol-3-phosphate dehydrogenase [NAD(+)], cytoplasmic (GPD1, P21695); 1-Acyl-sn-glycerol-3-phosphate acyltransferase epsilon (AGPAT5, Q9NUQ2); Phosphatidate cytidylyltransferase 2 (CDS2, O95674); CDP-diacylglycerol--glycerol-3-phosphate 3-phosphatidyltransferase, mitochondrial (PGS1, Q32NB8); Phosphatidylglycerophosphatase and protein-tyrosine phosphatase 1 (PTPMT1, Q8WUK0); Cardiolipin synthase (CRLS1, Q9UJA2); Glycerol-3-phosphate acyltransferase

Genes in the diagram:
GPAM

Metabolites:
Anteisotridecanoyl-CoA; CDP-DG(18:0/20:0); CDP-DG(a-13:0/i-13:0); Coenzyme A; Cytidine monophosphate; Cytidine triphosphate; Dihydroxyacetone phosphate; Glycerol 3-phosphate; Hydrogen Ion; Isotridecanoyl-CoA; LysoPA(a-13:0/0:0); NAD; NADH; PA(a-13:0/i-13:0); PG(16:0/16:0); PGP(a-13:0/i-13:0); Phosphate; Pyrophosphate; Water

References:
PMID 16678169, PMID 21173190, PMID 22409430, PMID 18238778, PMID 24549054, PMID 7772607, PMID 14702039, PMID 17974005